One subsystem of Model Exported from COBRA Toolbox (emilpaulitz/PCM), a genome-scale metabolic model of an organism or community that the file does not name: 3 reactions and 8 genes.

reaction | equation | compartment | EC | gene rule | PMID
ATP sulfurylase | Adenosine 5-triphosphate + Sulfate + H+, proton -> Diphosphate, Pyrophosphate + Adenosine 5-phosphosulfate | chloroplast | 2.7.7.4 | IHE45_04G141800 or IHE45_13G080500 or IHE45_15G062300 or lcl_JAFBII010000004.1_prot_KAH7687012.1_2241 or lcl_JAFBII010000015.1_prot_KAH7661419.1_866 | -
ATP:adenylylsulfate 3'-phosphotransferase | Adenosine 5-triphosphate + 3 H+, proton + Adenosine 5-phosphosulfate -> Adenosine 5-diphosphate + 3'-Phosphoadenylyl sulfate | chloroplast | 2.7.1.25 | IHE45_19G111500 | -
SO3 reductase | 7 H+, proton + Sulfite + 6 Reduced ferredoxin -> 3 H2O, water + 6 Oxidized ferredoxin + Hydrosulfide | chloroplast | 1.8.7.1 | IHE45_19G103300 or lcl_JAFBII010000019.1_prot_KAH7653790.1_1607 | -

Subsystem: MetaCyc:assimilatory sulfate reduction IV